Glycerophospholipid metabolism in Nitrospira moscoviensis
Subsystem of KBase model GCF_001273775.1, a genome-scale metabolic model of Nitrospira moscoviensis. It holds 45 reactions and 12 genes.
The model file names no subsystems; reactions are grouped by the subsystem or pathway that their identifiers have in BiGG, VMH, KEGG or MetaCyc, so a group may be only a fragment of its pathway.

- NADP + Glycerol-3-phosphate <=> NADPH + H+ + Glycerone-phosphate in the cytosol. sn-Glycerol-3-phosphate:NADP+ 2-oxidoreductase (EC 1.1.1.94), encoded by NITMOv2_RS02190.
- NAD + Glycerol-3-phosphate <=> NADH + H+ + Glycerone-phosphate in the cytosol. sn-Glycerol-3-phosphate:NAD+ 2-oxidoreductase (EC 1.1.1.8, 1.1.1.94), encoded by NITMOv2_RS02190.
- H+ + Glycerol-3-phosphate + Octadecanoyl-ACP => ACP + 1-octadecanoyl-sn-glycerol 3-phosphate in the cytosol. glycerol-3-phosphate acyltransferase (C18:0) (EC 2.3.1.15), encoded by NITMOv2_RS03030 and NITMOv2_RS15150.
- 2 H+ + Octadecanoyl-ACP + 1-octadecanoyl-sn-glycerol 3-phosphate => ACP + 1,2-dioctadecanoyl-sn-glycerol 3-phosphate in the cytosol. 1-octadecanoyl-sn-glycerol 3-phosphate O-acyltransferase (n-C18:0) (EC 2.3.1.51), encoded by NITMOv2_RS04950 and NITMOv2_RS01605.
- CTP + 1,2-dioctadecanoyl-sn-glycerol 3-phosphate <=> PPi + H+ + CDP-1,2-dioctadecanoylglycerol in the cytosol. CDP-diacylglycerol synthetase (n-C18:0) (EC 2.7.7.41), encoded by NITMOv2_RS06480 and NITMOv2_RS04955.
- L-Serine + CDP-1,2-dioctadecanoylglycerol => CMP + 2 H+ + phosphatidylserine dioctadecanoyl in the cytosol. Phosphatidylserine syntase (n-C18:0) (EC 2.7.8.8), encoded by NITMOv2_RS03940.
- 2 H+ + phosphatidylserine dioctadecanoyl <=> CO2 + phosphatidylethanolamine dioctadecanoyl in the cytosol. Phosphatidylserine decarboxylase (n-C18:0) (EC 4.1.1.65), encoded by NITMOv2_RS03935.
- Glycerol-3-phosphate + CDP-1,2-dioctadecanoylglycerol <=> CMP + Phosphatidylglycerophosphate dioctadecanoyl in the cytosol. Phosphatidylglycerol synthase (n-C18:0) (EC 2.7.8.5), encoded by NITMOv2_RS02935 and NITMOv2_RS04960 and NITMOv2_RS15155.
- H2O + Phosphatidylglycerophosphate dioctadecanoyl => Phosphate + H+ + Phosphatidylglycerol dioctadecanoyl in the cytosol. phosphatidylglycerol phosphate phosphatase (n-C18:0) (EC 3.1.3.27), no gene assigned.
- Glycerol-3-phosphate + Dodecanoyl-ACP => ACP + 1-dodecanoyl-sn-glycerol 3-phosphate in the cytosol. glycerol-3-phosphate acyltransferase (C12:0) (EC 2.3.1.15), encoded by NITMOv2_RS03030 and NITMOv2_RS15150.
- H+ + Dodecanoyl-ACP + 1-dodecanoyl-sn-glycerol 3-phosphate => ACP + 1,2-didodecanoyl-sn-glycerol 3-phosphate in the cytosol. 1-tetradecanoyl-sn-glycerol 3-phosphate O-acyltransferase (n-C12:0) (EC 2.3.1.51), encoded by NITMOv2_RS04950 and NITMOv2_RS01605.
- CTP + 1,2-didodecanoyl-sn-glycerol 3-phosphate <=> PPi + H+ + CDP-1,2-didodecanoylglycerol in the cytosol. CDP-diacylglycerol synthetase (n-C12:0) (EC 2.7.7.41), encoded by NITMOv2_RS06480 and NITMOv2_RS04955.
- L-Serine + CDP-1,2-didodecanoylglycerol => CMP + 2 H+ + phosphatidylserine didodecanoyl in the cytosol. Phosphatidylserine syntase (n-C12:0) (EC 2.7.8.8), encoded by NITMOv2_RS03940.
- 2 H+ + phosphatidylserine didodecanoyl <=> CO2 + phosphatidylethanolamine didodecanoyl in the cytosol. Phosphatidylserine decarboxylase (n-C12:0) (EC 4.1.1.65), encoded by NITMOv2_RS03935.
- Glycerol-3-phosphate + CDP-1,2-didodecanoylglycerol <=> CMP + Phosphatidylglycerophosphate didodecanoyl in the cytosol. Phosphatidylglycerol synthase (n-C12:0) (EC 2.7.8.5), encoded by NITMOv2_RS02935 and NITMOv2_RS04960 and NITMOv2_RS15155.
- Glycerol-3-phosphate + Myristoyl-ACP => ACP + 1-tetradecanoyl-sn-glycerol 3-phosphate in the cytosol. glycerol-3-phosphate acyltransferase (C14:0) (EC 2.3.1.15), encoded by NITMOv2_RS03030 and NITMOv2_RS15150.
- H+ + Myristoyl-ACP + 1-tetradecanoyl-sn-glycerol 3-phosphate => ACP + 1,2-ditetradecanoyl-sn-glycerol 3-phosphate in the cytosol. 1-tetradecanoyl-sn-glycerol 3-phosphate O-acyltransferase (n-C14:0) (EC 2.3.1.51), encoded by NITMOv2_RS04950 and NITMOv2_RS01605.
- CTP + 1,2-ditetradecanoyl-sn-glycerol 3-phosphate <=> PPi + H+ + CDP-1,2-ditetradecanoylglycerol in the cytosol. CDP-diacylglycerol synthetase (n-C14:0) (EC 2.7.7.41), encoded by NITMOv2_RS06480 and NITMOv2_RS04955.
- L-Serine + CDP-1,2-ditetradecanoylglycerol => CMP + 2 H+ + phosphatidylserine ditetradecanoyl in the cytosol. Phosphatidylserine syntase (n-C14:0) (EC 2.7.8.8), encoded by NITMOv2_RS03940.
- 2 H+ + phosphatidylserine ditetradecanoyl <=> CO2 + phosphatidylethanolamine ditetradecanoyl in the cytosol. Phosphatidylserine decarboxylase (n-C14:0) (EC 4.1.1.65), encoded by NITMOv2_RS03935.
- Glycerol-3-phosphate + CDP-1,2-ditetradecanoylglycerol <=> CMP + Phosphatidylglycerophosphate ditetradecanoyl in the cytosol. Phosphatidylglycerol synthase (n-C14:0) (EC 2.7.8.5), encoded by NITMOv2_RS15155 and NITMOv2_RS04960 and NITMOv2_RS02935.
- 2 H+ + Glycerol-3-phosphate + Octadecenoyl-ACP => ACP + 1-octadec-11-enoyl-sn-glycerol 3-phosphate in the cytosol. glycerol-3-phosphate acyltransferase (C18:1) (EC 2.3.1.15), encoded by NITMOv2_RS03030 and NITMOv2_RS15150.
- H+ + Octadecenoyl-ACP + 1-octadec-11-enoyl-sn-glycerol 3-phosphate => ACP + 1,2-dioctadec-11-enoyl-sn-glycerol 3-phosphate in the cytosol. 1-octadec-7-enoyl-sn-glycerol 3-phosphate O-acyltransferase (n-C18:1) (EC 2.3.1.51), encoded by NITMOv2_RS04950 and NITMOv2_RS01605.
- CTP + 1,2-dioctadec-11-enoyl-sn-glycerol 3-phosphate <=> PPi + H+ + CDP-1,2-dioctadec-11-enoylglycerol in the cytosol. CDP-diacylglycerol synthetase (n-C18:1) (EC 2.7.7.41), encoded by NITMOv2_RS06480 and NITMOv2_RS04955.
- Glycerol-3-phosphate + CDP-1,2-dioctadec-11-enoylglycerol <=> CMP + Phosphatidylglycerophosphate dioctadec-11-enoyl in the cytosol. Phosphatidylglycerol synthase (n-C18:1) (EC 2.7.8.5), encoded by NITMOv2_RS15155 and NITMOv2_RS04960 and NITMOv2_RS02935.
- L-Serine + CDP-1,2-dioctadec-11-enoylglycerol => CMP + 2 H+ + phosphatidylserine dioctadec-11-enoyl in the cytosol. Phosphatidylserine syntase (n-C18:1) (EC 2.7.8.8), encoded by NITMOv2_RS03940.
- 2 H+ + phosphatidylserine dioctadec-11-enoyl <=> CO2 + phosphatidylethanolamine dioctadec-11-enoyl in the cytosol. Phosphatidylserine decarboxylase (n-C18:1) (EC 4.1.1.65), encoded by NITMOv2_RS03935.
- 2 H+ + Glycerol-3-phosphate + Tetradecenoyl-ACP => ACP + 1-tetradec-7-enoyl-sn-glycerol 3-phosphate in the cytosol. glycerol-3-phosphate acyltransferase (C14:1) (EC 2.3.1.15), encoded by NITMOv2_RS03030 and NITMOv2_RS15150.
- H+ + Tetradecenoyl-ACP + 1-tetradec-7-enoyl-sn-glycerol 3-phosphate => ACP + 1,2-ditetradec-7-enoyl-sn-glycerol 3-phosphate in the cytosol. 1-tetradec-7-enoyl-sn-glycerol 3-phosphate O-acyltransferase (n-C14:1) (EC 2.3.1.51), encoded by NITMOv2_RS04950 and NITMOv2_RS01605.
- CTP + 1,2-ditetradec-7-enoyl-sn-glycerol 3-phosphate <=> PPi + H+ + CDP-1,2-ditetradec-7-enoylglycerol in the cytosol. CDP-diacylglycerol synthetase (n-C14:1) (EC 2.7.7.41), encoded by NITMOv2_RS06480 and NITMOv2_RS04955.
- Glycerol-3-phosphate + CDP-1,2-ditetradec-7-enoylglycerol <=> CMP + Phosphatidylglycerophosphate ditetradec-7-enoyl in the cytosol. Phosphatidylglycerol synthase (n-C14:1) (EC 2.7.8.5), encoded by NITMOv2_RS15155 and NITMOv2_RS04960 and NITMOv2_RS02935.
- L-Serine + CDP-1,2-ditetradec-7-enoylglycerol => CMP + 2 H+ + phosphatidylserine ditetradec-7-enoyl in the cytosol. Phosphatidylserine syntase (n-C14:1) (EC 2.7.8.8), encoded by NITMOv2_RS03940.
- 2 H+ + phosphatidylserine ditetradec-7-enoyl <=> CO2 + phosphatidylethanolamine ditetradec-7-enoyl in the cytosol. Phosphatidylserine decarboxylase (n-C14:1) (EC 4.1.1.65), encoded by NITMOv2_RS03935.
- 2 H+ + Glycerol-3-phosphate + Hexadecenoyl-ACP => ACP + 1-hexadec-9-enoyl-sn-glycerol 3-phosphate in the cytosol. glycerol-3-phosphate acyltransferase (C16:1) (EC 2.3.1.15), encoded by NITMOv2_RS03030 and NITMOv2_RS15150.
- H+ + Hexadecenoyl-ACP + 1-hexadec-9-enoyl-sn-glycerol 3-phosphate => ACP + 1,2-dihexadec-9-enoyl-sn-glycerol 3-phosphate in the cytosol. 1-hexadec-7-enoyl-sn-glycerol 3-phosphate O-acyltransferase (n-C16:1) (EC 2.3.1.51), encoded by NITMOv2_RS04950 and NITMOv2_RS01605.
- CTP + 1,2-dihexadec-9-enoyl-sn-glycerol 3-phosphate <=> PPi + H+ + CDP-1,2-dihexadec-9-enoylglycerol in the cytosol. CDP-diacylglycerol synthetase (n-C16:1) (EC 2.7.7.41), encoded by NITMOv2_RS06480 and NITMOv2_RS04955.
- L-Serine + CDP-1,2-dihexadec-9-enoylglycerol => CMP + 2 H+ + phosphatidylserine dihexadec-9-enoyl in the cytosol. Phosphatidylserine syntase (n-C16:1) (EC 2.7.8.8), encoded by NITMOv2_RS03940.
- 2 H+ + phosphatidylserine dihexadec-9-enoyl <=> CO2 + phosphatidylethanolamine dihexadec-9enoyl in the cytosol. Phosphatidylserine decarboxylase (n-C16:1) (EC 4.1.1.65), encoded by NITMOv2_RS03935.
- Glycerol-3-phosphate + CDP-1,2-dihexadec-9-enoylglycerol <=> CMP + Phosphatidylglycerophosphate dihexadec-9-enoyl in the cytosol. Phosphatidylglycerol synthase (n-C16:1) (EC 2.7.8.5), encoded by NITMOv2_RS15155 and NITMOv2_RS04960 and NITMOv2_RS02935.
- 2 H+ + Glycerol-3-phosphate + Palmitoyl-ACP => ACP + 1-hexadecanoyl-sn-glycerol 3-phosphate in the cytosol. glycerol-3-phosphate acyltransferase (C16:0) (EC 2.3.1.15), encoded by NITMOv2_RS03030 and NITMOv2_RS15150.
- H+ + Palmitoyl-ACP + 1-hexadecanoyl-sn-glycerol 3-phosphate => ACP + 1,2-dihexadecanoyl-sn-glycerol 3-phosphate in the cytosol. 1-hexadecanoyl-sn-glycerol 3-phosphate O-acyltransferase (n-C16:0) (EC 2.3.1.51), encoded by NITMOv2_RS04950 and NITMOv2_RS01605.
- CTP + 1,2-dihexadecanoyl-sn-glycerol 3-phosphate <=> PPi + H+ + CDP-1,2-dihexadecanoylglycerol in the cytosol. CDP-diacylglycerol synthetase (n-C16:0) (EC 2.7.7.41), encoded by NITMOv2_RS06480 and NITMOv2_RS04955.
- Glycerol-3-phosphate + CDP-1,2-dihexadecanoylglycerol <=> CMP + Phosphatidylglycerophosphate dihexadecanoyl in the cytosol. Phosphatidylglycerol synthase (n-C16:0) (EC 2.7.8.5), encoded by NITMOv2_RS02935 and NITMOv2_RS04960 and NITMOv2_RS15155.
- L-Serine + CDP-1,2-dihexadecanoylglycerol => CMP + 2 H+ + phosphatidylserine dihexadecanoyl in the cytosol. Phosphatidylserine syntase (n-C16:0) (EC 2.7.8.8), encoded by NITMOv2_RS03940.
- 2 H+ + phosphatidylserine dihexadecanoyl <=> CO2 + phosphatidylethanolamine dihexadecanoyl in the cytosol. Phosphatidylserine decarboxylase (n-C16:0) (EC 4.1.1.65), encoded by NITMOv2_RS03935.